One subsystem of 156976.3 (emmamglass/ProbioticsAndWomensHealth), a genome-scale metabolic model of Corynebacterium riegelii: 13 reactions and 15 genes.
The model file names no subsystems; reactions are grouped by the subsystem or pathway that their identifiers have in BiGG, VMH, KEGG or MetaCyc, so a group may be only a fragment of its pathway.
Identifiers like rha:RHA1_ro06665 are KEGG genes, often of other species, which seem to stand in for this genome's matching genes.

- L-Glutamine + Chorismate <-> L-Glutamate + ADC in the cytosol. Aminodeoxychorismate Synthase (EC 2.6.1.85), encoded by rha:RHA1_ro06665 or cuv:CUREI_07675 or cdp:CD241_1722.
- ATP + L-Glutamate + Dihydropteroate -> Dihydrofolate + ADP + Phosphate + H+ in the cytosol. 7,8-dihydrofolate synthetase (EC 6.3.2.12, 6.3.2.17), encoded by cuv:CUREI_08870.
- ADC -> ABEE + Pyruvate + H+ in the cytosol. Aminodeoxychorismate Lyase (EC 4.1.3.38), encoded by cuv:CUREI_09510.
- 2-Amino-4-hydroxy-6-hydroxymethyl-7-8-dihydropteridinediphosphate + ABEE -> Dihydropteroate + PPi in the cytosol. (2-amino-4-hydroxy-7,8-dihydropteridin-6-yl)methyl-diphosphate:4-aminobenzoate 2-amino-4-hydroxydihydropteridine-6-methenyltransferase (EC 2.5.1.15), encoded by cgv:CGLAU_10760 or cgv:CGLAU_04910.
- 6-hydroxymethyl dihydropterin + ABEE <-> H2O + Dihydropteroate in the cytosol. 2-Amino-4-hydroxy-6-hydroxymethyl-7,8-dihydropteridine:4- (EC 2.5.1.15), encoded by cgv:CGLAU_10760 or cgv:CGLAU_04910.
- H2O + GTP -> Formamidopyrimidine nucleoside triphosphate + H+ in the cytosol. Gtp 8,9-Hydrolase (EC 3.5.4.16), encoded by lhf:JCM16775_0489 or cgv:CGLAU_10765.
- H2O + Formamidopyrimidine nucleoside triphosphate <-> 2,5-Diaminopyrimidine nucleoside triphosphate + Formate + H+ in the cytosol. Formamidopyrimidine Nucleoside Triphosphate Amidohydrolase (EC 3.5.4.16), encoded by lhf:JCM16775_0489 or cgv:CGLAU_10765.
- 2,5-Diaminopyrimidine nucleoside triphosphate <-> 2,5-Diamino-6-(5'-triphosphoryl-3',4'-trihydroxy-2'-oxopentyl)- amino-4-oxopyrimidine in the cytosol. 2,5-Diaminopyrimidine Nucleoside Triphosphate Mutase (EC 3.5.4.16), encoded by lhf:JCM16775_0489 or cgv:CGLAU_10765.
- 2,5-Diamino-6-(5'-triphosphoryl-3',4'-trihydroxy-2'-oxopentyl)- amino-4-oxopyrimidine -> H2O + 7,8-Dihydroneopterin 3'-triphosphate in the cytosol. 2-Amino-4-Hydroxy-6-(Erythro-1,2,3-Trihydroxypropyl) Dihydropteridine Triphosphate Hydrolase (EC 3.5.4.16), encoded by lhf:JCM16775_0489 or cgv:CGLAU_10765.
- 7,8-Dihydroneopterin 3'-triphosphate + 3 H2O -> Dihydroneopterin + 3 Phosphate + 2 H+ in the cytosol. 2-Amino-4-Hydroxy-6-(Erythro-1,2,3-Trihydroxypropyl) Dihydropteridine Triphosphate Phosphohydrolase (Alkaline Optimum) (EC 3.1.3.1), encoded by cgv:CGLAU_00605 or llm:llmg_1854.
- Dihydroneopterin <-> Glycolaldehyde + 6-hydroxymethyl dihydropterin in the cytosol. Dihydroneopterin Aldolase (EC 4.1.2.25), encoded by cuv:CUREI_09790.
- ATP + 6-hydroxymethyl dihydropterin <-> AMP + 2 H+ + 2-Amino-4-hydroxy-6-hydroxymethyl-7-8-dihydropteridinediphosphate in the cytosol. 2-amino-4-hydroxy-6-hydroxymethyldihydropteridine diphosphokinase (EC 2.7.6.3), encoded by cuv:CUREI_09785.
- H2O + GTP -> 8-amino-2,12,12-trihydroxy-4,4a,5a,6,9,10,11,11a,12,12a-decahydro-[1,3,2]dioxaphosphinino[4',5':5,6]pyrano[3,2-g]pteridine 2-oxide + PPi + H+ in the cytosol. Molybdenum Cofactor Biosynthesis Protein 1 (EC 4.1.99.18), encoded by mtuh:I917_06110 or cii:CIMIT_04975.

Genes: cuv:CUREI_09510, cgv:CGLAU_10760, cgv:CGLAU_04910, cuv:CUREI_09785, cuv:CUREI_08870, cgv:CGLAU_00605, llm:llmg_1854, rha:RHA1_ro06665, cuv:CUREI_07675, cdp:CD241_1722, cuv:CUREI_09790, lhf:JCM16775_0489, cgv:CGLAU_10765, mtuh:I917_06110, cii:CIMIT_04975

Subsystem: Folate biosynthesis